Nucleotide metabolism - Crassostrea virginica (eastern oyster)
KEGG pathway cvn01232
Organism: Crassostrea virginica (eastern oyster) (Eukaryotes > Animals > other Protostomes > Mollusks)
Genes are placed on KEGG's reference pathway by orthology. The organism may not use every step.
Class: Pathway map

Deoxyribonucleotide biosynthesis, ADP/GDP/CDP/UDP => dATP/dGTP/dCTP/dUTP (module M00053, complete in this genome):
1. ADP => dADP. dADP + Thioredoxin disulfide + H2O <=> Thioredoxin + ADP (R02017, EC 1.17.4.1). Catalysed by ribonucleoside-diphosphate reductase subunit M1: 111124500, 111127434; ribonucleoside-diphosphate reductase subunit M2: 111118358, 111122251.
2. dADP <=> dATP. ATP + dADP <=> ADP + dATP (R01137, EC 2.7.4.6). Catalysed by nucleoside-diphosphate kinase: 111126109, 111129228, 111136057; adenylate/nucleoside-diphosphate kinase: 111103614.
3. New starting compound: GDP => dGDP. dGDP + Thioredoxin disulfide + H2O <=> GDP + Thioredoxin (R02019, EC 1.17.4.1). Catalysed by ribonucleoside-diphosphate reductase subunit M1: 111124500, 111127434; ribonucleoside-diphosphate reductase subunit M2: 111118358, 111122251.
4. dGDP <=> dGTP. ATP + dGDP <=> ADP + dGTP (R01857, EC 2.7.4.6). Catalysed by nucleoside-diphosphate kinase: 111126109, 111129228, 111136057; adenylate/nucleoside-diphosphate kinase: 111103614.
5. New starting compound: CDP => dCDP. dCDP + Thioredoxin disulfide + H2O <=> Thioredoxin + CDP (R02024, EC 1.17.4.1). Catalysed by ribonucleoside-diphosphate reductase subunit M1: 111124500, 111127434; ribonucleoside-diphosphate reductase subunit M2: 111118358, 111122251.
6. dCDP <=> dCTP. ATP + dCDP <=> ADP + dCTP (R02326, EC 2.7.4.6). Catalysed by nucleoside-diphosphate kinase: 111126109, 111129228, 111136057; adenylate/nucleoside-diphosphate kinase: 111103614.
7. New starting compound: UDP <=> dUDP. dUDP + Thioredoxin disulfide + H2O <=> Thioredoxin + UDP (R02018, EC 1.17.4.1). Catalysed by ribonucleoside-diphosphate reductase subunit M1: 111124500, 111127434; ribonucleoside-diphosphate reductase subunit M2: 111118358, 111122251.
8. dUDP <=> dUTP. ATP + dUDP <=> ADP + dUTP (R02331, EC 2.7.4.6). Catalysed by nucleoside-diphosphate kinase: 111126109, 111129228, 111136057; adenylate/nucleoside-diphosphate kinase: 111103614.

Adenine ribonucleotide degradation, AMP => Urate (module M00958, complete in this genome):
1. AMP => IMP. AMP + H2O <=> IMP + Ammonia (R00181, EC 3.5.4.6). Catalysed by AMP deaminase: 111123024.
2. IMP => Inosine. IMP + H2O <=> Inosine + Orthophosphate (R01126, EC 3.1.3.5). Catalysed by 5'-nucleotidase: 111100897, 111118131, 111118546, 111135218, 111135848; 5'-nucleotidase: 111099490, 111099684, 111100573, 111101288, 111103017, 111113806.
3. From the substrate of step 1: AMP => Adenosine. AMP + H2O <=> Adenosine + Orthophosphate (R00183, EC 3.1.3.5). Catalysed by 5'-nucleotidase: 111100897, 111118131, 111118546, 111135218, 111135848; 5'-nucleotidase: 111099490, 111099684, 111100573, 111101288, 111103017, 111113806.
4. Adenosine => Inosine. Adenosine + H2O <=> Inosine + Ammonia (R01560, EC 3.5.4.4). Catalysed by adenosine deaminase: 111131673; purine-nucleoside/S-methyl-5'-thioadenosine phosphorylase / adenosine deaminase: 111131726; adenosine deaminase CECR1: 111120310.
5. Inosine <=> Hypoxanthine. Inosine + Orthophosphate <=> Hypoxanthine + alpha-D-Ribose 1-phosphate (R01863, EC 2.4.2.1). Catalysed by purine-nucleoside phosphorylase: 111134812, 111138521; purine-nucleoside/S-methyl-5'-thioadenosine phosphorylase / adenosine deaminase: 111131726.
6. Hypoxanthine => Xanthine. Hypoxanthine + NAD+ + H2O <=> Xanthine + NADH + H+ (R01768, EC 1.17.1.4). Catalysed by xanthine dehydrogenase/oxidase: 111105600, 111107393, 111108476, 111129061, 111131269, 111136587. Alternatively: Hypoxanthine + Oxygen + H2O <=> Xanthine + Hydrogen peroxide (R01769, EC 1.17.3.2). Catalysed by xanthine dehydrogenase/oxidase: 111105600, 111107393, 111108476, 111129061, 111131269, 111136587.
7. Xanthine => Urate. Xanthine + NAD+ + H2O <=> Urate + NADH + H+ (R02103, EC 1.17.1.4). Catalysed by xanthine dehydrogenase/oxidase: 111105600, 111107393, 111108476, 111129061, 111131269, 111136587. Alternatively: Xanthine + H2O + Oxygen <=> Urate + Hydrogen peroxide (R02107, EC 1.17.3.2). Catalysed by xanthine dehydrogenase/oxidase: 111105600, 111107393, 111108476, 111129061, 111131269, 111136587.

Pyrimidine deoxyribonucleotide biosynthesis, UDP => dTTP (module M00938, complete in this genome):
1. UDP <=> dUDP. Reaction R02018 (111124500, 111127434, 111118358, 111122251), as in step 7 of module M00053.
2. dUDP <=> dUTP. Reaction R02331 (111126109, 111129228, 111136057, 111103614), as in step 8 of module M00053.
3. dUTP => dUMP. dUTP + H2O <=> dUMP + Diphosphate (R02100, EC 3.6.1.23). Catalysed by dUTP diphosphatase: 111105981, 111105982, 111108617, 111109808.
4. dUMP => dTMP. dUMP + 5,10-Methylenetetrahydrofolate <=> Dihydrofolate + dTMP (R02101, EC 2.1.1.45). Catalysed by thymidylate synthase: 111104244.
5. dTMP => dTDP. ATP + dTMP <=> ADP + dTDP (R02094, EC 2.7.4.9). Catalysed by dTMP kinase: 111135526, 111135530.
6. dTDP <=> dTTP. ATP + dTDP <=> ADP + dTTP (R02093, EC 2.7.4.6). Catalysed by nucleoside-diphosphate kinase: 111126109, 111129228, 111136057; adenylate/nucleoside-diphosphate kinase: 111103614.

Adenine ribonucleotide biosynthesis, IMP => ADP,ATP (module M00049, complete in this genome):
1. IMP => N6-(1,2-Dicarboxyethyl)-AMP. GTP + IMP + L-Aspartate <=> GDP + Orthophosphate + N6-(1,2-Dicarboxyethyl)-AMP (R01135, EC 6.3.4.4). Catalysed by adenylosuccinate synthase: 111130166, 111130741.
2. N6-(1,2-Dicarboxyethyl)-AMP => AMP. N6-(1,2-Dicarboxyethyl)-AMP <=> Fumarate + AMP (R01083, EC 4.3.2.2). Catalysed by adenylosuccinate lyase: 111115321.
3. AMP <=> ADP. ATP + AMP <=> 2 ADP (R00127, EC 2.7.4.3). Catalysed by adenylate kinase: 111099327, 111119627, 111125074, 111130301; adenylate kinase: 111128254, 111128874; adenylate/nucleoside-diphosphate kinase: 111103614. Alternatively: Nucleoside triphosphate + AMP <=> NDP + ADP (R00333, EC 2.7.4.10). Catalysed by nucleoside-triphosphate--adenylate kinase: 111119683.
4. ADP <=> ATP. ATP + NDP <=> ADP + Nucleoside triphosphate (R00331, EC 2.7.4.6). Catalysed by nucleoside-diphosphate kinase: 111126109, 111129228, 111136057; adenylate/nucleoside-diphosphate kinase: 111103614.

Pyrimidine ribonucleotide biosynthesis, UMP => UDP/UTP,CDP/CTP (module M00052, complete in this genome):
1. UMP <=> UDP. ATP + UMP <=> ADP + UDP (R00158, EC 2.7.4.14). Catalysed by UMP-CMP kinase: 111118263; UMP-CMP kinase 2, mitochondrial: 111111324.
2. UDP <=> UTP. ATP + UDP <=> ADP + UTP (R00156, EC 2.7.4.6). Catalysed by nucleoside-diphosphate kinase: 111126109, 111129228, 111136057; adenylate/nucleoside-diphosphate kinase: 111103614.
3. UTP => CTP. ATP + UTP + Ammonia <=> ADP + Orthophosphate + CTP (R00571, EC 6.3.4.2). Catalysed by CTP synthase: 111104089, 111104101. Alternatively: ATP + UTP + L-Glutamine + H2O <=> ADP + Orthophosphate + CTP + L-Glutamate (R00573, EC 6.3.4.2). Catalysed by CTP synthase: 111104089, 111104101.
4. CTP <=> CDP. ATP + CDP <=> ADP + CTP (R00570, EC 2.7.4.6). Catalysed by nucleoside-diphosphate kinase: 111126109, 111129228, 111136057; adenylate/nucleoside-diphosphate kinase: 111103614.

Guanine ribonucleotide degradation, GMP => Urate (module M00959, complete in this genome):
1. GMP => Guanosine. GMP + H2O <=> Guanosine + Orthophosphate (R01227, EC 3.1.3.5). Catalysed by 5'-nucleotidase: 111100897, 111118131, 111118546, 111135218, 111135848; 5'-nucleotidase: 111099490, 111099684, 111100573, 111101288, 111103017, 111113806.
2. Guanosine <=> Guanine. Guanosine + Orthophosphate <=> Guanine + alpha-D-Ribose 1-phosphate (R02147, EC 2.4.2.1). Catalysed by purine-nucleoside phosphorylase: 111134812, 111138521; purine-nucleoside/S-methyl-5'-thioadenosine phosphorylase / adenosine deaminase: 111131726.
3. Guanine => Xanthine. Guanine + H2O <=> Xanthine + Ammonia (R01676, EC 3.5.4.3). Catalysed by guanine deaminase: 111135409.
4. Xanthine => Urate. Reaction R02103 (111105600, 111107393, 111108476, 111129061, 111131269, 111136587), as in step 7 of module M00958. Alternatively: Reaction R02107 (111105600, 111107393, 111108476, 111129061, 111131269, 111136587), as in step 7 of module M00958.

Guanine ribonucleotide biosynthesis, IMP => GDP,GTP (module M00050, partly present):
1. IMP => Xanthosine 5'-phosphate. IMP + NAD+ + H2O <=> Xanthosine 5'-phosphate + NADH + H+ (R01130, EC 1.1.1.205). Catalysed by IMP dehydrogenase: 111106862, 111107099.
2. Xanthosine 5'-phosphate => GMP. ATP + Xanthosine 5'-phosphate + Ammonia <=> AMP + Diphosphate + GMP (R01230, EC 6.3.5.2). Catalysed by GMP synthase (glutamine-hydrolysing): 111134455. Alternatively: ATP + Xanthosine 5'-phosphate + L-Glutamine + H2O <=> AMP + Diphosphate + GMP + L-Glutamate (R01231, EC 6.3.5.2). Catalysed by GMP synthase (glutamine-hydrolysing): 111134455.
3. GMP <=> GDP. Reaction R00332. No gene is listed for this step.
4. GDP <=> GTP. ATP + GDP <=> ADP + GTP (R00330, EC 2.7.4.6). Catalysed by nucleoside-diphosphate kinase: 111126109, 111129228, 111136057; adenylate/nucleoside-diphosphate kinase: 111103614.

Further reactions:
ADP => AMP. ADP + H2O <=> AMP + Orthophosphate (R00122, EC 3.6.1.5). Catalysed by apyrase: 111099427.
Adenine <=> AMP. AMP + Diphosphate <=> Adenine + 5-Phospho-alpha-D-ribose 1-diphosphate (R00190, EC 2.4.2.7). Catalysed by adenine phosphoribosyltransferase: 111133611, 111133624.
Hypoxanthine => IMP. IMP + Diphosphate <=> Hypoxanthine + 5-Phospho-alpha-D-ribose 1-diphosphate (R01132, EC 2.4.2.8). Catalysed by hypoxanthine phosphoribosyltransferase: 111111216.
GDP => GMP. GDP + H2O <=> GMP + Orthophosphate (R00328, EC 3.6.1.5, 3.6.1.6). Catalysed by apyrase: 111099427; ectonucleoside triphosphate diphosphohydrolase 5/6: 111129901; soluble calcium-activated nucleotidase 1: 111120483.
GMP => IMP. IMP + Ammonia + NADP+ <=> GMP + NADPH + H+ (R01134, EC 1.7.1.7). Catalysed by GMP reductase: 111137775.
dGMP => Deoxyguanosine. dGMP + H2O <=> Deoxyguanosine + Orthophosphate (R01968, EC 3.1.3.5). Catalysed by 5'-nucleotidase: 111100897, 111118131, 111118546, 111135218, 111135848; 5'-nucleotidase: 111099490, 111099684, 111100573, 111101288, 111103017, 111113806.
Deoxyguanosine <=> Guanine. Deoxyguanosine + Orthophosphate <=> Guanine + 2-Deoxy-D-ribose 1-phosphate (R01969, EC 2.4.2.1). Catalysed by purine-nucleoside phosphorylase: 111134812, 111138521.
Guanine => GMP. GMP + Diphosphate <=> Guanine + 5-Phospho-alpha-D-ribose 1-diphosphate (R01229, EC 2.4.2.8). Catalysed by hypoxanthine phosphoribosyltransferase: 111111216.
CDP => CMP. CDP + H2O <=> CMP + Orthophosphate (R00514, EC 3.6.1.5). Catalysed by apyrase: 111099427.
UMP => Uridine. UMP + H2O <=> Uridine + Orthophosphate (R00963, EC 3.1.3.5). Catalysed by 5'-nucleotidase: 111100897, 111118131, 111118546, 111135218, 111135848; 5'-nucleotidase: 111099490, 111099684, 111100573, 111101288, 111103017, 111113806.
Uridine => UMP. ATP + Uridine <=> ADP + UMP (R00964, EC 2.7.1.48). Catalysed by uridine kinase: 111120502, 111123054, 111126502.
Uridine => UMP. GTP + Uridine <=> GDP + UMP (R00968, EC 2.7.1.48). Catalysed by uridine kinase: 111120502, 111123054, 111126502.
Uridine <=> Uracil. Uridine + Orthophosphate <=> Uracil + alpha-D-Ribose 1-phosphate (R01876, EC 2.4.2.3). Catalysed by uridine phosphorylase: 111099975, 111122716.
CMP => Cytidine. CMP + H2O <=> Cytidine + Orthophosphate (R00511, EC 3.1.3.5, 3.1.3.91). Catalysed by 5'-nucleotidase: 111100897, 111118131, 111118546, 111135218, 111135848; 5'-nucleotidase: 111099490, 111099684, 111100573, 111101288, 111103017, 111113806; 7-methylguanosine nucleotidase: 111126661.
Cytidine => CMP. ATP + Cytidine <=> ADP + CMP (R00513, EC 2.7.1.48). Catalysed by uridine kinase: 111120502, 111123054, 111126502.
CMP <=> CDP. ATP + CMP <=> ADP + CDP (R00512, EC 2.7.4.14). Catalysed by UMP-CMP kinase: 111118263; UMP-CMP kinase 2, mitochondrial: 111111324.
Cytidine => CMP. GTP + Cytidine <=> GDP + CMP (R00517, EC 2.7.1.48). Catalysed by uridine kinase: 111120502, 111123054, 111126502.
Cytidine => Uridine. Cytidine + H2O <=> Uridine + Ammonia (R01878, EC 3.5.4.5). Catalysed by cytidine deaminase: 111136709, 111138152, 111138297.
dCTP => dCMP. dCTP + H2O <=> dCMP + Diphosphate (R01668, EC 3.6.1.12). Catalysed by dCTP diphosphatase: 111135489, 111135490.
dCMP => dUMP. dCMP + H2O <=> dUMP + Ammonia (R01663, EC 3.5.4.12). Catalysed by dCMP deaminase: 111123736, 111125470.
dUMP => dUDP. ATP + dUMP <=> ADP + dUDP (R02098, EC 2.7.4.9). Catalysed by dTMP kinase: 111135526, 111135530.
dUMP => Deoxyuridine. dUMP + H2O <=> Deoxyuridine + Orthophosphate (R02102, EC 3.1.3.5). Catalysed by 5'-nucleotidase: 111100897, 111118131, 111118546, 111135218, 111135848; 5'-nucleotidase: 111099490, 111099684, 111100573, 111101288, 111103017, 111113806.
Deoxyuridine => dUMP. ATP + Deoxyuridine <=> ADP + dUMP (R02099, EC 2.7.1.21). Catalysed by thymidine kinase: 111106556, 111106705, 111106799, 111106974, 111118028, 111121137, 111127815, 111130674.
dCMP => Deoxycytidine. dCMP + H2O <=> Deoxycytidine + Orthophosphate (R01664, EC 3.1.3.5). Catalysed by 5'-nucleotidase: 111100897, 111118131, 111118546, 111135218, 111135848; 5'-nucleotidase: 111099490, 111099684, 111100573, 111101288, 111103017, 111113806.
dCMP <=> dCDP. ATP + dCMP <=> ADP + dCDP (R01665, EC 2.7.4.14). Catalysed by UMP-CMP kinase: 111118263; UMP-CMP kinase 2, mitochondrial: 111111324.
Deoxycytidine => Deoxyuridine. Deoxycytidine + H2O <=> Deoxyuridine + Ammonia (R02485, EC 3.5.4.5). Catalysed by cytidine deaminase: 111136709, 111138152, 111138297.
dTMP => Thymidine. dTMP + H2O <=> Thymidine + Orthophosphate (R01569, EC 3.1.3.5). Catalysed by 5'-nucleotidase: 111100897, 111118131, 111118546, 111135218, 111135848; 5'-nucleotidase: 111099490, 111099684, 111100573, 111101288, 111103017, 111113806.
Thymidine => dTMP. ATP + Thymidine <=> ADP + dTMP (R01567, EC 2.7.1.21). Catalysed by thymidine kinase: 111106556, 111106705, 111106799, 111106974, 111118028, 111121137, 111127815, 111130674.
Thymidine <=> Thymine. Thymidine + Orthophosphate <=> Thymine + 2-Deoxy-D-ribose 1-phosphate (R01570, EC 2.4.2.4). Catalysed by thymidine phosphorylase: 111102818, 111103795, 111103796.
dTDP => dTMP. dTDP + H2O <=> dTMP + Orthophosphate (R02092, EC 3.6.1.5). Catalysed by apyrase: 111099427.
dTTP => dTDP. dTTP + H2O <=> dTDP + Orthophosphate (R02095, EC 3.6.1.5). Catalysed by apyrase: 111099427.
Adenosine <=> AMP. ATP + Adenosine <=> ADP + AMP (R00185, EC 2.7.1.20). Catalysed by adenosine kinase: 111122288, 111127791.
Adenosine <=> Adenine. Adenosine + Orthophosphate <=> Adenine + alpha-D-Ribose 1-phosphate (R01561, EC 2.4.2.1). Catalysed by purine-nucleoside phosphorylase: 111134812, 111138521; purine-nucleoside/S-methyl-5'-thioadenosine phosphorylase / adenosine deaminase: 111131726.
Xanthine => Xanthosine 5'-phosphate. Xanthosine 5'-phosphate + Diphosphate <=> Xanthine + 5-Phospho-alpha-D-ribose 1-diphosphate (R02142, EC 2.4.2.8). Catalysed by hypoxanthine phosphoribosyltransferase: 111111216.
Xanthosine 5'-phosphate => Xanthosine. Xanthosine 5'-phosphate + H2O <=> Xanthosine + Orthophosphate (R02719, EC 3.1.3.5). Catalysed by 5'-nucleotidase: 111100897, 111118131, 111118546, 111135218, 111135848; 5'-nucleotidase: 111099490, 111099684, 111100573, 111101288, 111103017, 111113806.
Xanthosine <=> Xanthine. Xanthosine + Orthophosphate <=> Xanthine + alpha-D-Ribose 1-phosphate (R02297, EC 2.4.2.1). Catalysed by purine-nucleoside phosphorylase: 111134812, 111138521.
ATP => ADP. ATP + H2O <=> ADP + Orthophosphate (R00086, EC 3.6.1.15, 3.6.1.5). Catalysed by apyrase: 111099427; nucleoside-triphosphatase: 111128130.
GTP => GDP. GTP + H2O <=> GDP + Orthophosphate (R00335, EC 3.6.1.5). Catalysed by apyrase: 111099427.
UTP => UDP. UTP + H2O <=> UDP + Orthophosphate (R00159, EC 3.6.1.5). Catalysed by apyrase: 111099427.
CTP => CDP. CTP + H2O <=> CDP + Orthophosphate (R00569, EC 3.6.1.5). Catalysed by apyrase: 111099427.
XTP => Xanthosine 5'-phosphate. XTP + H2O <=> Xanthosine 5'-phosphate + Diphosphate (R02720, EC 3.6.1.66). Catalysed by XTP/dITP diphosphohydrolase: 111118672, 111118714.
dIDP <=> dITP. ATP + dIDP <=> ADP + dITP (R03530, EC 2.7.4.6). Catalysed by nucleoside-diphosphate kinase: 111126109, 111129228, 111136057; adenylate/nucleoside-diphosphate kinase: 111103614.
dITP => 2'-Deoxyinosine 5'-phosphate. dITP + H2O <=> 2'-Deoxyinosine 5'-phosphate + Diphosphate (R03531, EC 3.6.1.66). Catalysed by XTP/dITP diphosphohydrolase: 111118672, 111118714.
2'-Deoxyinosine 5'-phosphate => Deoxyinosine. 2'-Deoxyinosine 5'-phosphate + H2O <=> Deoxyinosine + Orthophosphate (R12958, EC 3.1.3.5). Catalysed by 5'-nucleotidase: 111100897, 111118131, 111118546, 111135218, 111135848; 5'-nucleotidase: 111099490, 111099684, 111100573, 111101288, 111103017, 111113806.
Deoxyinosine <=> Hypoxanthine. Deoxyinosine + Orthophosphate <=> Hypoxanthine + 2-Deoxy-D-ribose 1-phosphate (R02748, EC 2.4.2.1). Catalysed by purine-nucleoside phosphorylase: 111134812, 111138521.
dIDP => 2'-Deoxyinosine 5'-phosphate. dIDP + H2O <=> 2'-Deoxyinosine 5'-phosphate + Orthophosphate (R10235, EC 3.6.1.64). Catalysed by U8 snoRNA-decapping enzyme: 111135938.
ITP => IDP. ITP + H2O <=> IDP + Orthophosphate (R00719, EC 3.6.1.5). Catalysed by apyrase: 111099427.
IDP <=> ITP. ATP + IDP <=> ADP + ITP (R00722, EC 2.7.4.6). Catalysed by nucleoside-diphosphate kinase: 111126109, 111129228, 111136057; adenylate/nucleoside-diphosphate kinase: 111103614.
IDP => IMP. IDP + H2O <=> IMP + Orthophosphate (R00961, EC 3.6.1.5, 3.6.1.6, 3.6.1.64). Catalysed by apyrase: 111099427; ectonucleoside triphosphate diphosphohydrolase 5/6: 111129901; soluble calcium-activated nucleotidase 1: 111120483; U8 snoRNA-decapping enzyme: 111135938.
dAMP <=> dADP. ATP + dAMP <=> ADP + dADP (R01547, EC 2.7.4.3). Catalysed by adenylate kinase: 111099327, 111119627, 111125074, 111130301; adenylate kinase: 111128254, 111128874; adenylate/nucleoside-diphosphate kinase: 111103614.
dAMP => Deoxyadenosine. dAMP + H2O <=> Deoxyadenosine + Orthophosphate (R02088, EC 3.1.3.5). Catalysed by 5'-nucleotidase: 111100897, 111118131, 111118546, 111135218, 111135848; 5'-nucleotidase: 111099490, 111099684, 111100573, 111101288, 111103017, 111113806.
Deoxyadenosine => Deoxyinosine. Deoxyadenosine + H2O <=> Deoxyinosine + Ammonia (R02556, EC 3.5.4.4). Catalysed by adenosine deaminase: 111131673; adenosine deaminase CECR1: 111120310.
Deoxyadenosine <=> Adenine. Deoxyadenosine + Orthophosphate <=> Adenine + 2-Deoxy-D-ribose 1-phosphate (R02557, EC 2.4.2.1). Catalysed by purine-nucleoside phosphorylase: 111134812, 111138521.

Modules complete in this genome:
Adenine ribonucleotide biosynthesis, IMP => ADP,ATP (M00049)
Pyrimidine ribonucleotide biosynthesis, UMP => UDP/UTP,CDP/CTP (M00052)
Deoxyribonucleotide biosynthesis, ADP/GDP/CDP/UDP => dATP/dGTP/dCTP/dUTP (M00053)
Pyrimidine deoxyribonucleotide biosynthesis, UDP => dTTP (M00938)
Guanine ribonucleotide degradation, GMP => Urate (M00959)
Adenine ribonucleotide degradation, AMP => Urate (M00958)
